Path2Models BMID000000141557: Cyanoamino acid metabolism
Organism: Coraliomargarita akajimensis (strain DSM 45221 / IAM 15411 / JCM 23193 / KCTC 12865)
1 reaction and 3 genes.
The model assigns no subsystems; reactions are grouped by the KEGG pathway of their KEGG reaction, so a group may be only a fragment of its pathway. Arrows are two-way because the pipeline did not curate directions.

1. 5,10-Methylenetetrahydrofolate:glycine hydroxymethyltransferase, EC 2.1.2.1
   (6R)-5,10-methylenetetrahydrofolate + H2O + glycine <-> L-serine + (6S)-5,6,7,8-tetrahydrofolate  (intracellular)
   Genes: Caka_2407 or Caka_1845 or MetaCyc_GI4D_2449_MONOMER
   KEGG R00945

Genes: Caka_2407, Caka_1845, MetaCyc_GI4D_2449_MONOMER